Acinetobacter_sp._ADP1_SEED_model (yw595/SEED), a genome-scale metabolic model of Acinetobacter baylyi ADP1: subsystems with one or two reactions

- H2O + UDP-N-acetylglucosamine ⇌ UDP + N-Acetyl-D-mannosamine in the cytosol. UDP-N-acetyl-D-glucosamine 2-epimerase (EC 5.1.3.14), encoded by peg.140.
Subsystem: CMP-N-acetylneuraminate Biosynthesis

- NAD + BDOH ⇌ NADH + H+ + ACTN in the cytosol. (R,R)-Butane-2,3-diol:NAD+ oxidoreductase (EC 1.1.1.4), encoded by peg.1071.
- NAD + (S,S)-2,3-Butanediol ⇌ NADH + H+ + (S)-Acetoin in the cytosol. (S,S)-Butane-2,3-diol:NAD+ oxidoreductase (EC 1.1.1.76), encoded by peg.1071 and peg.1072.
Subsystem: Acetoin, butanediol metabolism

- ATP + meso-2,6-Diaminopimelate + UDP-N-acetylmuramoyl-L-alanyl-D-glutamate → ADP + Phosphate + H+ + UDP-N-acetylmuramoyl-L-alanyl-D-gamma-glutamyl-meso-2-6-diaminopimelate in the cytosol. UDP-N-acetylmuramoyl-L-alanyl-D-glutamate:meso-2,6- (EC 6.3.2.13), encoded by peg.3046.
Subsystem: Methicillin resistance in Staphylococci

- L-Lysine ⇌ L-beta-Lysine in the cytosol. L-Lysine 2,3-aminomutase (EC 5.4.3.2), encoded by peg.1598.
- L-Lysine + H+ → CO2 + Cadaverine in the cytosol. L-Lysine carboxy-lyase (EC 4.1.1.18), encoded by peg.2526 and peg.3025.
Subsystem: Lysine degradation

- ATP + D-fructose-1-phosphate ⇌ ADP + D-fructose-1,6-bisphosphate in the cytosol. ATP:D-fructose-1-phosphate 6-phosphotransferase (EC 2.7.1.56), encoded by peg.1900.
Subsystem: Fructose utilization

- NADP + GLCN ⇌ NADPH + H+ + 2-Dehydro-D-gluconate in the cytosol. D-gluconate:NADP+ oxidoreductase (EC 1.1.1.215), encoded by peg.500.
- ATP + GLCN ⇌ ADP + 6-Phospho-D-gluconate in the cytosol. ATP:D-Gluconate 6-phosphotransferase (EC 2.7.1.12), encoded by peg.32.
Subsystem: D-gluconate and ketogluconates metabolism

- D-mannose-6-phosphate ⇌ D-Mannose1-phosphate in the cytosol. D-Mannose 6-phosphate 1,6-phosphomutase (EC 5.4.2.8), encoded by (peg.19) or (peg.903).
- GDP + D-Mannose1-phosphate ⇌ Phosphate + H+ + GDP-mannose in the cytosol. GDP:D-mannose-1-phosphate guanylyltransferase (EC 2.7.7.22), encoded by peg.2.
Subsystem: Mannose Metabolism

- ATP + CoA + Acetate + H+ ⇌ PPi + AMP + Acetyl-CoA in the cytosol. Acetate:CoA ligase (AMP-forming) (EC 6.2.1.1), encoded by peg.3139.
Subsystem: Protein Acetylation and Deacetylation in Bacteria

- NADH + H+ + Dihydrobiopterin ⇌ NAD + Tetrahydrobiopterin in the cytosol. NADH:6,7-dihydropteridine oxidoreductase (EC 1.5.1.34), encoded by peg.1835.
- NADPH + H+ + Dihydrobiopterin ⇌ NADP + Tetrahydrobiopterin in the cytosol. NADPH:6,7-dihydropteridine oxidoreductase (EC 1.5.1.34), encoded by peg.1835.
Subsystem: Pterin biosynthesis

- H2O + Inositol 1-phosphate → Phosphate + H+ + L-Inositol in the cytosol. myo-Inositol 1-phosphate phosphahydrolase (EC 3.1.3.25), encoded by peg.2944.
Subsystem: Di-Inositol-Phosphate biosynthesis

- (R)-S-Lactoylglutathione ⇌ GSH + 2-Oxopropanal in the cytosol. (R)-S-Lactoylglutathione methylglyoxal-lyase (isomerizing) (EC 4.4.1.5), encoded by peg.1603.
- H2O + (R)-S-Lactoylglutathione → GSH + H+ + D-Lactate in the cytosol. S-(2-Hydroxyacyl)glutathione hydrolase (EC 3.1.2.6), encoded by peg.2055.
Subsystem: Methylglyoxal Metabolism

- 2 O2- → O2 + H2O2 in the cytosol. Superoxide:superoxide oxidoreductase (EC 1.15.1.1), encoded by peg.580.
- 2 H2O2 → 2 H2O + O2 in the cytosol. hydrogen-peroxide:hydrogen-peroxide oxidoreductase (EC 1.11.1.21, 1.11.1.6), encoded by peg.1109.
Subsystem: Protection from Reactive Oxygen Species

- NADP + Prephenate → NADPH + CO2 + p-hydroxyphenylpyruvate in the cytosol. Prephenate:NADP+ oxidoreductase(decarboxylating) (EC 1.3.1.13), encoded by peg.2127.
- NAD + Prephenate → NADH + CO2 + p-hydroxyphenylpyruvate in the cytosol. Prephenate:NAD+ oxidoreductase(decarboxylating) (EC 1.3.1.43), encoded by peg.2127.
Subsystem: Phenylalanine and Tyrosine Branches from Chorismate

- 2-Oxoglutarate + L-Leucine ⇌ L-Glutamate + 4MOP in the cytosol. L-Leucine:2-oxoglutarate aminotransferase (EC 2.6.1.6), encoded by peg.134.
- HMG-CoA ⇌ Acetyl-CoA + Acetoacetate in the cytosol. (S)-3-Hydroxy-3-methylglutaryl-CoA acetoacetate-lyase (EC 4.1.3.4), encoded by peg.2569.
Subsystem: Leucine Degradation and HMG-CoA Metabolism

- UDP-glucose + D-glucose-6-phosphate ⇌ UDP + Trehalose 6-phosphate in the cytosol. UDPglucose:D-glucose-6-phosphate 1-alpha-D-glucosyltransferase (EC 2.4.1.15), encoded by peg.1696.
- H2O + Trehalose 6-phosphate → Phosphate + H+ + TRHL in the cytosol. Trehalose-6-phosphate phosphohydrolase (EC 3.1.3.12), encoded by peg.1697.
Subsystem: Trehalose Biosynthesis

- Sedoheptulose 1,7-bisphosphate ⇌ Glycerone-phosphate + D-Erythrose4-phosphate in the cytosol. Sedoheptulose 1,7-bisphosphate D-glyceraldehyde-3-phosphate-lyase (EC 4.1.2.13), encoded by peg.1837.
Subsystem: Calvin-Benson cycle

- 4-Hydroxy-2-oxoglutarate ⇌ Pyruvate + Glyoxalate in the cytosol. 4-Hydroxy-2-oxoglutarate glyoxylate-lyase (EC 4.1.3.16), encoded by peg.30.
- H2O + Acetyl-CoA + Glyoxalate → CoA + H+ + L-Malate in the cytosol. L-Malate glyoxylate-lyase (CoA-acetylating) (EC 4.1.3.2), encoded by peg.2224.
Subsystem: Glyoxylate bypass

- S-Adenosyl-L-methionine + Demethylphylloquinone → S-Adenosyl-homocysteine + H+ + Vitamin K1 in the cytosol. rxn04674 (EC 2.1.1.-), encoded by peg.938.
Subsystem: Menaquinone and Phylloquinone Biosynthesis

- 2 Cytochrome c3+ + L-Lactate ⇌ Pyruvate + 2 H+ + 2 Cytochrome c2+ in the cytosol. (S)-Lactate:ferricytochrome-c 2-oxidoreductase (EC 1.1.2.3), encoded by peg.23.
- 2 Cytochrome c3+ + D-Lactate ⇌ Pyruvate + 2 H+ + 2 Cytochrome c2+ in the cytosol. (R)-Lactate:ferricytochrome-c 2-oxidoreductase (EC 1.1.2.4), encoded by peg.84.
Subsystem: Respiratory dehydrogenases 1

- H2O + 2 NAD + UDP-glucose ⇌ 2 NADH + 3 H+ + UDPglucuronate in the cytosol. UDPglucose:NAD+ oxidoreductase (EC 1.1.1.22), encoded by peg.1257.
Subsystem: Lipid A-Ara4N pathway ( Polymyxin resistance )

- 4-Imidazolone-5-propanoate ⇌ H2O + Urocanate in the cytosol. 4,5-Dihydro-4-oxo-5-imidazolepropanoate hydro-lyase (EC 4.2.1.49), encoded by peg.80.
- L-Histidine → NH3 + Urocanate in the cytosol. L-Histidine ammonia-lyase (EC 4.3.1.3), encoded by peg.81.
Subsystem: Histidine Degradation

- ATP + L-Glutamate + H+ + tRNA-Glu → PPi + AMP + L-Glutamyl-tRNA-Glu in the cytosol. L-Glutamate:tRNA(Glu) ligase (AMP-forming) (EC 6.1.1.24), encoded by peg.3052.
Subsystem: Glu-tRNA(Gln) transamidation

- H2O + NADP + Betaine aldehyde ⇌ NADPH + 2 H+ + BET in the cytosol. p-Cumic alcohol:NADP+ oxidoreductase (EC 1.2.1.8), encoded by (peg.1060) or (peg.2322).
- H2O + NAD + Betaine aldehyde ⇌ NADH + 2 H+ + BET in the cytosol. p-cumic alcohol:NAD+ oxidoreductase (EC 1.2.1.8), encoded by (peg.1060) or (peg.2322).
Subsystem: Choline and Betaine Uptake and Betaine Biosynthesis

- Chorismate → Prephenate in the cytosol. Chorismate pyruvatemutase (EC 5.4.99.5), encoded by peg.2128.
Subsystem: Chorismate Synthesis

- D-Serine → NH3 + Pyruvate in the cytosol. D-serine ammonia-lyase (EC 4.3.1.18), encoded by peg.1144.
Subsystem: Pyruvate Alanine Serine Interconversions

- H2O + GTP → Formate + H+ + 7,8-Dihydroneopterin 3'-triphosphate in the cytosol. GTP 7,8-8,9-dihydrolase (EC 3.5.4.16), encoded by peg.2070.
Subsystem: tRNA modification Archaea Henri

- H2O + Isochorismate → Pyruvate + 2,3-Dihydroxy-2,3-dihydrobenzoate in the cytosol. Isochorismate pyruvate-hydrolase (EC 3.3.2.1), encoded by (peg.2533) or (peg.3137).
- NAD + 2,3-Dihydroxy-2,3-dihydrobenzoate ⇌ NADH + H+ + 2,3-Dihydroxybenzoate in the cytosol. 2,3-dihydro-2,3-dihydroxybenzoate:NAD+ oxidoreductase (EC 1.3.1.28), encoded by peg.2532.
Subsystem: Siderophore enterobactin biosynthesis and ferric enterbactin transport

- L-Alanine ⇌ D-Alanine in the cytosol. L-Alanine racemase (EC 5.1.1.1), encoded by (peg.2038) or (peg.90).
- 2-Oxoglutarate + L-Valine ⇌ L-Glutamate + 3-Methyl-2-oxobutanoate in the cytosol. L-Valine:2-oxoglutarate aminotransferase (EC 2.6.1.6), encoded by peg.134.
Subsystem: Alanine biosynthesis

- Pyrroloquinoline-quinone + Quinate → 5-Dehydroquinate + PQQH2 in the cytosol. Quinate:pyrroloquinoline-quinone 5-oxidoreductase (EC 1.1.99.25), encoded by peg.1642.
- 3-Dehydroshikimate → H2O + Protocatechuate in the cytosol. 3-Dehydroshikimate hydro-lyase (EC 4.2.1.-), encoded by peg.1640.
Subsystem: Quinate degradation

- H2O + Bactoprenyl diphosphate → Phosphate + H+ + Undecaprenylphosphate in the cytosol. Undecaprenyl-diphosphate phosphohydrolase (EC 3.6.1.27), encoded by (peg.1456) or (peg.373) or (peg.914).
Subsystem: Teichoic and lipoteichoic acids biosynthesis

- ATP + D-Ribose ⇌ ADP + ribose-5-phosphate in the cytosol. ATP:D-ribose 5-phosphotransferase (EC 2.7.1.15), encoded by (peg.2276) or (peg.585).
- ribose-5-phosphate ⇌ D-Ribulose5-phosphate in the cytosol. D-Ribose-5-phosphate ketol-isomerase (EC 5.3.1.6), encoded by peg.591.
Subsystem: D-ribose utilization

- Isopentenyldiphosphate + DMAPP → PPi + Geranyldiphosphate in the cytosol. Dimethylallyl-diphosphate:isopentenyl-diphosphate (EC 2.5.1.10), encoded by peg.2694.
- Isopentenyldiphosphate + Geranyldiphosphate → PPi + Farnesyldiphosphate in the cytosol. Geranyl-diphosphate:isopentenyl-diphosphate geranyltrans-transferase (EC 2.5.1.10), encoded by peg.2694.
Subsystem: Carotenoids

- H2O + dUTP → PPi + dUMP in the cytosol. dUTP nucleotidohydrolase (EC 3.6.1.23), encoded by peg.902.
Subsystem: Nudix proteins (nucleoside triphosphate hydrolases)

- H2O + 10-Formyltetrahydrofolate → Formate + H+ + Tetrahydrofolate in the cytosol. 10-Formyltetrahydrofolate amidohydrolase (EC 3.5.1.10), encoded by peg.1212.
- ATP + 5-Formyltetrahydrofolate → ADP + Phosphate + 5-10-Methenyltetrahydrofolate in the cytosol. 5-Formyltetrahydrofolate cyclo-ligase (ADP-forming) (EC 6.3.3.2), encoded by peg.1313.
Subsystem: One-carbon metabolism by tetrahydropterines

- ATP + H+ + Propionate ⇌ ADP + Propionyl phosphate in the cytosol. ATP:acetate phosphotransferase (EC 2.7.2.1), encoded by peg.28.
Subsystem: Threonine anaerobic catabolism gene cluster

- UDP-glucose ⇌ UDP-galactose in the cytosol. UDPglucose 4-epimerase (EC 5.1.3.2), encoded by (peg.17) or (peg.1804).
Subsystem: N-linked Glycosylation in Bacteria

- 4 H2O + 4 ATP + 4 L-Glutamine + Adenosyl cobyrinate diamide ⇌ 4 ADP + 4 Phosphate + 4 L-Glutamate + 4 H+ + Adenosylcobyric acid in the cytosol. adenosylcobyric acid synthase (glutamine-hydrolysing) (EC 6.3.5.10), encoded by peg.1219.
Subsystem: Cobalamin synthesis

- UTP + Glucose-1-phosphate ⇌ PPi + UDP-glucose in the cytosol. UTP:alpha-D-glucose-1-phosphate uridylyltransferase (EC 2.7.7.9), encoded by peg.14.
Subsystem: Sucrose Metabolism

- H+ + Prephenate → H2O + CO2 + Phenylpyruvate in the cytosol. Prephenate hydro-lyase (decarboxylating) (EC 4.2.1.91), encoded by peg.2128.
Subsystem: Phenylalanine synthesis

- NAD + Dihydrolipolprotein ⇌ NADH + H+ + Lipoylprotein in the cytosol. dihydrolipoylprotein:NAD+ oxidoreductase (EC 1.8.1.4), encoded by (peg.1790) or (peg.2851).
Subsystem: Glycine cleavage system

- ATP + L-Glutamate + L-Cysteine → ADP + Phosphate + H+ + gamma-Glutamylcysteine in the cytosol. L-Glutamate:L-cysteine gamma-ligase (ADP-forming) (EC 6.3.2.2), encoded by peg.3206.
- ATP + Glycine + gamma-Glutamylcysteine → ADP + Phosphate + GSH + H+ in the cytosol. gamma-L-Glutamyl-L-cysteine:glycine ligase (ADP-forming) (EC 6.3.2.3), encoded by peg.3178.
Subsystem: Glutathione synthesis

- H2O + 5-10-Methenyltetrahydrofolate ⇌ H+ + 10-Formyltetrahydrofolate in the cytosol. 5,10-Methenyltetrahydrofolate 5-hydrolase(decyclizing) (EC 6.3.4.3), encoded by peg.2593.
Subsystem: Serine-glyoxylate cycle

- Phosphate + H+ + Propionyl-CoA ⇌ CoA + Propionyl phosphate in the cytosol. acetyl-CoA:phosphate acetyltransferase (EC 2.3.1.8), encoded by peg.27.
Subsystem: Propanediol utilization

- Uracil + ribose-5-phosphate ⇌ H2O + Pseudouridine 5'-phosphate in the cytosol. Uracil hydro-lyase (adding D-ribose 5-phosphate) (EC 4.2.1.70), encoded by (peg.1102 and peg.152 and peg.166 and peg.2267 and peg.2634 and peg.831) or (peg.1102 and peg.152 and peg.2267 and peg.2634 and peg.461 and peg.831) or (peg.1188 and peg.2995).
Subsystem: tRNA processing

- ADP + deoxyribose-5-phosphate ⇌ ATP + Thyminose in the cytosol. Deoxyribokinase (EC 2.7.1.15), encoded by (peg.2276) or (peg.585).
Subsystem: Deoxyribose and Deoxynucleoside Catabolism

- H2O + 2 H+ + Urea → CO2 + 2 NH3 in the cytosol. Urea amidohydrolase (EC 3.5.1.5), encoded by peg.1234 and peg.1235 and peg.1236.
Subsystem: Urea decomposition

- Isocitrate ⇌ Succinate + Glyoxalate in the cytosol. Isocitrate glyoxylate-lyase (EC 4.1.3.1), encoded by peg.1231.
Subsystem: Glyoxylate Synthesis